Chlorocyclohexane and chlorobenzene degradation in Nocardia veterana NBRC 100344
Subsystem of 1206743.4 (emmamglass/ProbioticsAndWomensHealth), a genome-scale metabolic model of Nocardia veterana NBRC 100344. It holds 11 reactions and 16 genes.
The model file names no subsystems; reactions are grouped by the subsystem or pathway that their identifiers have in BiGG, VMH, KEGG or MetaCyc, so a group may be only a fragment of its pathway.
Identifiers like mau:Micau_3067 are KEGG genes, often of other species, which seem to stand in for this genome's matching genes.

- Chloroacetic acid + H2O ⇌ Cl- + Glycolate + H+ in the cytosol. Chloroacetic acid halidohydrolase (EC 3.8.1.2, 3.8.1.3), encoded by mau:Micau_3067 or nno:NONO_c71970.
- 2,4,5-Trichloro-2,5-cyclohexadiene-1-ol + H2O ⇌ 2,5-Dichloro-2,5-cyclohexadiene-1,4-diol + H+ + Cl- in the cytosol. LINB2-RXN (EC 3.8.1.5), encoded by mkn:MKAN_13670 or nno:NONO_c72790 or ncy:NOCYR_0659 or abo:ABO_2415.
- 1,3,4,6-Tetrachloro-1,4-cyclohexadiene + H2O ⇌ H+ + Cl- + 2,4,5-Trichloro-2,5-cyclohexadiene-1-ol in the cytosol. 1,3,4,6-Tetrachloro-1,4-cyclohexadiene chlorohydrolase (EC 3.8.1.5), encoded by mkn:MKAN_13670 or nno:NONO_c72790 or ncy:NOCYR_0659 or abo:ABO_2415.
- beta-BHC + H2O ⇌ beta-2,3,4,5,6-Pentachlorocyclohexanol + H+ + Cl- in the cytosol. beta-hexachlorocyclohexane halidohydrolase (EC 3.8.1.5), encoded by mkn:MKAN_13670 or nno:NONO_c72790 or ncy:NOCYR_0659 or abo:ABO_2415.
- H2O + beta-2,3,4,5,6-Pentachlorocyclohexanol ⇌ beta-2,3,5,6-Tetrachloro-1,4-cyclohexanediol + H+ + Cl- in the cytosol. beta-2,3,4,5,6-Pentachlorocyclohexanol halidohydrolase (EC 3.8.1.5), encoded by mkn:MKAN_13670 or nno:NONO_c72790 or ncy:NOCYR_0659 or abo:ABO_2415.
- trans-4-Carboxymethylenebut-2-en-4-olide + H2O ⇌ Maleylacetate + H+ in the cytosol. 4-carboxymethylenebut-2-en-4-olide lactonohydrolase (EC 3.1.1.45), encoded by iod:EJO50_03545 or nno:NONO_c12770 or dpg:DESPIGER_0862 or thc:TCCBUS3UF1_17280 or llu:AKJ09_01258 or nno:NONO_c01900 or sus:Acid_5275 or nah:F5544_16745.
- 4-Carboxymethylenebut-2-en-4-olide + H2O ⇌ H+ + Maleylacetate in the cytosol. 4-Carboxymethylenebut-2-en-4-olide lactonohydrolase (EC 3.1.1.45), encoded by iod:EJO50_03545 or nno:NONO_c12770 or dpg:DESPIGER_0862 or thc:TCCBUS3UF1_17280 or llu:AKJ09_01258 or nno:NONO_c01900 or sus:Acid_5275 or nah:F5544_16745.
- 2,5-Dichloro-carboxymethylenebut-2-en-4-olide + H2O → 2,5-Dichloro-4-oxohex-2-enedioate + H+ in the cytosol. 4-carboxymethylenebut-2-en-4-olide lactonohydrolase (EC 3.1.1.45), encoded by iod:EJO50_03545 or nno:NONO_c12770 or dpg:DESPIGER_0862 or thc:TCCBUS3UF1_17280 or llu:AKJ09_01258 or nno:NONO_c01900 or sus:Acid_5275 or nah:F5544_16745.
- 2,3,5-Trichlorodienelactone + H2O → 2,3,5-Trichloromaleylacetate + H+ in the cytosol. 2,3,5-trichlorodienelactone lactonohydrolase (EC 3.1.1.45), encoded by iod:EJO50_03545 or nno:NONO_c12770 or dpg:DESPIGER_0862 or thc:TCCBUS3UF1_17280 or llu:AKJ09_01258 or nno:NONO_c01900 or sus:Acid_5275 or nah:F5544_16745.
- Protoanemonin + H2O ⇌ cis-Acetylacrylate + H+ in the cytosol. Protoanemonin lactonohydrolase (EC 3.1.1.45), encoded by iod:EJO50_03545 or nno:NONO_c12770 or dpg:DESPIGER_0862 or thc:TCCBUS3UF1_17280 or llu:AKJ09_01258 or nno:NONO_c01900 or sus:Acid_5275 or nah:F5544_16745.
- 4-Chlorocatechol + O2 → 5-Chloro-2-hydroxymuconic semialdehyde + H+ in the cytosol. rxn03706 (EC 1.13.11.2), encoded by reu:Reut_B5807 or nno:NONO_c44050.

Genes: mau:Micau_3067, nno:NONO_c71970, iod:EJO50_03545, nno:NONO_c12770, dpg:DESPIGER_0862, thc:TCCBUS3UF1_17280, llu:AKJ09_01258, nno:NONO_c01900, sus:Acid_5275, nah:F5544_16745, mkn:MKAN_13670, nno:NONO_c72790, ncy:NOCYR_0659, abo:ABO_2415, reu:Reut_B5807, nno:NONO_c44050